# Biosynthesis of secondary metabolites - Varanus komodoensis (Komodo dragon) (part 2 of 3)
KEGG pathway vko01110
Organism: Varanus komodoensis (Komodo dragon) (Eukaryotes > Animals > Reptiles > Squamata)
Projected from a reference pathway through KEGG orthologs, so not all of it need apply to this organism.

Further reactions:
- Pyruvate <=> Phosphoenolpyruvate. ATP + Pyruvate <=> ADP + Phosphoenolpyruvate (R00200, EC 2.7.1.40). Catalysed by pyruvate kinase: PKM (123027664); pyruvate kinase isozymes R/L: PKLR (123032632).
- Pyruvate <=> Acetyl-CoA. Pyruvate + CoA + NAD+ <=> Acetyl-CoA + CO2 + NADH + H+ (R00209, EC 1.2.1.104). Catalysed by pyruvate dehydrogenase E1 component subunit alpha: PDHA1 (123028987); pyruvate dehydrogenase E1 component subunit beta: PDHB (123034421); dihydrolipoyl dehydrogenase: DLD; pyruvate dehydrogenase E2 component (dihydrolipoyllysine-residue acetyltransferase): DLAT (123036845).
- Oxaloacetate <=> Phosphoenolpyruvate. GTP + Oxaloacetate <=> GDP + Phosphoenolpyruvate + CO2 (R00431, EC 4.1.1.32). Catalysed by phosphoenolpyruvate carboxykinase (GTP): PCK2 (123018653), PCK1 (123036242).
- Oxaloacetate <=> Phosphoenolpyruvate. ITP + Oxaloacetate <=> IDP + Phosphoenolpyruvate + CO2 (R00726, EC 4.1.1.32). Catalysed by phosphoenolpyruvate carboxykinase (GTP): PCK2, PCK1.
- Sinapyl alcohol <=> Syringyl lignin (R03919, EC 1.11.1.7). Catalysed by peroxiredoxin 6: PRDX6 (123027883).
- 3,4-Dihydroxy-L-phenylalanine <=> Dopamine. 3,4-Dihydroxy-L-phenylalanine <=> Dopamine + CO2 (R02080, EC 4.1.1.28). Catalysed by aromatic-L-amino-acid/L-tryptophan decarboxylase: DDC.
- Dopamine <=> 3,4-Dihydroxyphenylacetaldehyde. Dopamine + H2O + Oxygen <=> 3,4-Dihydroxyphenylacetaldehyde + Ammonia + Hydrogen peroxide (R04300, EC 1.4.3.21, 1.4.3.4). Catalysed by monoamine oxidase: 123029233, 123029302; primary-amine oxidase: 123017373, AOC3 (123017374), 123024704.
- L-Tyrosine <=> 3-(4-Hydroxyphenyl)pyruvate. L-Tyrosine + H2O + Oxygen <=> 3-(4-Hydroxyphenyl)pyruvate + Ammonia + Hydrogen peroxide (R00729, EC 1.4.3.2). Catalysed by L-amino-acid oxidase: 123034405, 123034410, 123034411, 123034607.
- L-Tyrosine <=> 3,4-Dihydroxy-L-phenylalanine. L-Tyrosine + Oxygen <=> 3,4-Dihydroxy-L-phenylalanine + H2O (R00731, EC 1.14.18.1). Catalysed by tyrosinase: TYR (123029400).
- L-Tyrosine <=> 3-(4-Hydroxyphenyl)pyruvate. L-Tyrosine + 2-Oxoglutarate <=> 3-(4-Hydroxyphenyl)pyruvate + L-Glutamate (R00734, EC 2.6.1.1, 2.6.1.5). Catalysed by tyrosine aminotransferase: TAT; aspartate aminotransferase, cytoplasmic: GOT1, GOT1L1; aspartate aminotransferase, mitochondrial: GOT2.
- L-Tyrosine <=> Tyramine. L-Tyrosine <=> Tyramine + CO2 (R00736, EC 4.1.1.28). Catalysed by aromatic-L-amino-acid/L-tryptophan decarboxylase: DDC.
- Tyramine <=> Dopamine. Tyramine + Oxygen + NADH + H+ <=> Dopamine + NAD+ + H2O (R02383, EC 1.14.18.1). Catalysed by tyrosinase: TYR.
- L-Tyrosine <=> 3,4-Dihydroxy-L-phenylalanine. L-Tyrosine + Tetrahydrobiopterin + Oxygen <=> 3,4-Dihydroxy-L-phenylalanine + 4a-Hydroxytetrahydrobiopterin (R07212, EC 1.14.16.2). Catalysed by tyrosine 3-monooxygenase: TH (123021236), 123028824.
- Coniferyl alcohol <=> Guaiacyl lignin (R02596, EC 1.11.1.7). Catalysed by peroxiredoxin 6: PRDX6.
- 4-Coumaryl alcohol <=> p-Hydroxyphenyl lignin (R04007, EC 1.11.1.7). Catalysed by peroxiredoxin 6: PRDX6.
- Dimethylallyl diphosphate <=> tRNA containing 6-isopentenyladenosine. Dimethylallyl diphosphate + tRNA adenine <=> Diphosphate + tRNA containing 6-isopentenyladenosine (R01122, EC 2.5.1.75). Catalysed by tRNA dimethylallyltransferase: TRIT1 (123017841).
- Menaquinone <=> Menaquinol. Menaquinone + H+ + NADH <=> Menaquinol + NAD+ (R02964, EC 1.6.5.2). Catalysed by NAD(P)H dehydrogenase (quinone): NQO1 (123022203).
- Menaquinol <=> 2,3-Epoxymenaquinone. 2,3-Epoxymenaquinone + Gla protein + H2O <=> Menaquinol + Gla protein precursor + CO2 + Oxygen (R09991, EC 4.1.1.90). Catalysed by vitamin K-dependent gamma-carboxylase: GGCX (123016752).
- Menaquinone <=> 2,3-Epoxymenaquinone. 2,3-Epoxymenaquinone + Dithiothreitol <=> Menaquinone + Oxidized dithiothreitol + H2O (R09992, EC 1.17.4.4). Catalysed by vitamin-K-epoxide reductase (warfarin-sensitive): VKORC1 (123019596), VKORC1L1 (123036705).
- Phylloquinol <=> Phylloquinone. Phylloquinone + NADH + H+ <=> Phylloquinol + NAD+ (R03816, EC 1.6.5.2). Catalysed by NAD(P)H dehydrogenase (quinone): NQO1.
- Phylloquinone <=> Vitamin K1 epoxide. Phylloquinone + Oxidized dithiothreitol + H2O <=> Vitamin K1 epoxide + Dithiothreitol (R03511, EC 1.17.4.4). Catalysed by vitamin-K-epoxide reductase (warfarin-sensitive): VKORC1, VKORC1L1.
- Phylloquinol <=> Vitamin K1 epoxide. Gla protein + Vitamin K1 epoxide + H2O <=> Gla protein precursor + Phylloquinol + CO2 + Oxygen (R05144, EC 4.1.1.90). Catalysed by vitamin K-dependent gamma-carboxylase: GGCX.
- L-Histidine <=> Histamine. L-Histidine <=> Histamine + CO2 (R01167, EC 4.1.1.22). Catalysed by histidine decarboxylase: HDC (123027598).
- 2-Oxoglutarate <=> Succinyl-CoA. 2-Oxoglutarate + CoA + NAD+ <=> Succinyl-CoA + CO2 + NADH + H+ (R08549, EC 1.2.1.105). Catalysed by 2-oxoglutarate dehydrogenase E1 component: OGDHL (123018166), OGDH (123027186); dihydrolipoyl dehydrogenase: DLD; 2-oxoglutarate dehydrogenase E2 component (dihydrolipoamide succinyltransferase): DLST (123026470).
- L-Glutamate <=> L-Glutamyl 5-phosphate. ATP + L-Glutamate <=> ADP + L-Glutamyl 5-phosphate (R00239, EC 2.7.2.11). Catalysed by delta-1-pyrroline-5-carboxylate synthetase: ALDH18A1 (123026446).
- Uroporphyrinogen I <=> Coproporphyrinogen I. Uroporphyrinogen I <=> Coproporphyrinogen I + 4 CO2 (R04972, EC 4.1.1.37). Catalysed by uroporphyrinogen decarboxylase: UROD.
- Coproporphyrinogen III <=> Coproporphyrin III. Coproporphyrinogen III + 3 Oxygen <=> Coproporphyrin III + 3 Hydrogen peroxide (R04178, EC 1.3.3.15). Catalysed by protoporphyrinogen/coproporphyrinogen III oxidase: PPOX.
- Heme <=> Biliverdin. Heme + 3 [Reduced NADPH---hemoprotein reductase] + 3 Oxygen <=> Biliverdin + CO + Fe2+ + 3 [Oxidized NADPH---hemoprotein reductase] + 3 H2O (R00311, EC 1.14.14.18). Catalysed by heme oxygenase 1: HMOX1 (123028924); heme oxygenase 2: HMOX2 (123025002).
- Heme <=> Heme O. Heme + H2O + trans,trans-Farnesyl diphosphate <=> Heme O + Diphosphate (R07411, EC 2.5.1.141). Catalysed by heme o synthase: 123035631.
- Heme O <=> Heme A. Heme O + H2O + 2 Acceptor <=> Heme A + 2 Reduced acceptor (R07412, EC 1.17.99.9). Catalysed by heme a synthase: COX15 (123026516).
- 3-Phospho-D-glycerate <=> 3-Phospho-D-glyceroyl phosphate. ATP + 3-Phospho-D-glycerate <=> ADP + 3-Phospho-D-glyceroyl phosphate (R01512, EC 2.7.2.3). Catalysed by phosphoglycerate kinase: PGK1 (123027246).
- L-Serine <=> Pyruvate. L-Serine <=> Pyruvate + Ammonia (R00220, EC 4.3.1.17, 4.3.1.19). Catalysed by threonine dehydratase: 123018332; L-serine/L-threonine ammonia-lyase: SDSL (123032770), SDS (123032771).
- L-Serine <=> O-Phospho-L-serine. O-Phospho-L-serine + H2O <=> L-Serine + Orthophosphate (R00582, EC 3.1.3.3). Catalysed by phosphoserine phosphatase: PSPH (123036674).
- O-Phospho-L-serine <=> 3-Phosphonooxypyruvate. O-Phospho-L-serine + 2-Oxoglutarate <=> 3-Phosphonooxypyruvate + L-Glutamate (R04173, EC 2.6.1.52). Catalysed by phosphoserine aminotransferase: PSAT1 (123031649).
- L-Serine <=> L-Cysteine. L-Serine + Hydrogen sulfide <=> L-Cysteine + H2O (R00891, EC 4.2.1.22). Catalysed by cystathionine beta-synthase: 123029065, 123029119.
- L-Serine <=> L-Cystathionine. L-Serine + L-Homocysteine <=> L-Cystathionine + H2O (R01290, EC 4.2.1.22). Catalysed by cystathionine beta-synthase: 123029065, 123029119.
- L-Cystathionine <=> L-Cysteine. L-Cystathionine + H2O <=> L-Cysteine + Ammonia + 2-Oxobutanoate (R01001, EC 4.4.1.1). Catalysed by cystathionine gamma-lyase: CTH (123028640).
- L-Cystathionine <=> L-Homocysteine. L-Cystathionine + H2O <=> L-Homocysteine + Ammonia + Pyruvate (R01286, EC 4.4.1.13). Catalysed by kynurenine---oxoglutarate transaminase / cysteine-S-conjugate beta-lyase / glutamine---phenylpyruvate transaminase: KYAT3 (123024475), KYAT1 (123035177).
- L-Homocysteine <=> L-Methionine. 5-Methyltetrahydrofolate + L-Homocysteine <=> Tetrahydrofolate + L-Methionine (R00946, EC 2.1.1.13). Catalysed by 5-methyltetrahydrofolate--homocysteine methyltransferase: MTR (123018081).
- 2-Oxo-5-methylthiopentanoic acid <=> Homomethionine. 2-Oxo-5-methylthiopentanoic acid + L-Amino acid <=> Homomethionine + 2-Oxo acid (R08622, EC 2.6.1.-). Catalysed by branched-chain amino acid aminotransferase: BCAT2, BCAT1.
- L-Homocysteine <=> L-Methionine. Betaine + L-Homocysteine <=> N,N-Dimethylglycine + L-Methionine (R02821, EC 2.1.1.5). Catalysed by betaine-homocysteine S-methyltransferase: 123031562.
- D-Glycerate <=> 2-Phospho-D-glycerate. D-Glycerate + ATP <=> 2-Phospho-D-glycerate + ADP (R08572, EC 2.7.1.165). Catalysed by glycerate 2-kinase: GLYCTK (123034342).
- 2-Phospho-D-glycerate <=> Phosphoenolpyruvate. 2-Phospho-D-glycerate <=> Phosphoenolpyruvate + H2O (R00658, EC 4.2.1.11). Catalysed by enolase 1/2/3: ENO3 (123016692), ENO1 (123031011), ENO2 (123033238); enolase 4: ENO4 (123024131).
- 2-Phospho-D-glycerate <=> 3-Phospho-D-glycerate (R01518, EC 5.4.2.11). Catalysed by 2,3-bisphosphoglycerate-dependent phosphoglycerate mutase: PGAM1 (123026766), PGAM2 (123027123); bisphosphoglycerate/phosphoglycerate mutase: BPGM (123036382).
- Ammonia <=> L-Glutamine. L-Glutamine + H2O <=> L-Glutamate + Ammonia (R00256, EC 3.5.1.2, 6.3.5.5). Catalysed by glutaminase: GLS2 (123019329), GLS (123021892); carbamoyl-phosphate synthase / aspartate carbamoyltransferase / dihydroorotase: CAD.
- L-Proline <=> (S)-1-Pyrroline-5-carboxylate. L-Proline + NAD+ <=> (S)-1-Pyrroline-5-carboxylate + NADH + H+ (R01248, EC 1.5.1.2). Catalysed by pyrroline-5-carboxylate reductase: PYCR1 (123018119), PYCR3 (123035280).
- L-Proline <=> (S)-1-Pyrroline-5-carboxylate. L-Proline + NADP+ <=> (S)-1-Pyrroline-5-carboxylate + NADPH + H+ (R01251, EC 1.5.1.2). Catalysed by pyrroline-5-carboxylate reductase: PYCR1, PYCR3.
- L-Proline <=> (S)-1-Pyrroline-5-carboxylate. L-Proline + Quinone <=> (S)-1-Pyrroline-5-carboxylate + Hydroquinone (R01253, EC 1.5.5.2). Catalysed by proline dehydrogenase: 123030376.
- ATP + Glycerol <=> ADP + sn-Glycerol 3-phosphate (R00847, EC 2.7.1.30). Catalysed by glycerol kinase: GK (123029171).
- ATP + Glycerone <=> ADP + Glycerone phosphate (R01011, EC 2.7.1.29). Catalysed by triose/dihydroxyacetone kinase / FAD-AMP lyase (cyclizing): TKFC (123021300).
- ADP <=> ATP. ATP + H2O <=> ADP + Orthophosphate (R00086, EC 3.6.1.15, 3.6.1.5, 3.6.1.-). Catalysed by adenosinetriphosphatase: ENTPD2 (123028195); apyrase: ENTPD3 (123016611), ENTPD1 (123026472), ENTPD8 (123035190); nucleoside-triphosphatase: NTPCR (123018335).
- ATP + 1-Acylglycerol <=> ADP + 1-Acyl-sn-glycerol 3-phosphate (R02757, EC 2.7.1.94). Catalysed by acylglycerol kinase: AGK (123028797).
- Links 1-Acylglycerol and Glycerol. 1-Acylglycerol + H2O <=> Glycerol + Fatty acid (R01351, EC 3.1.1.23). Catalysed by acylglycerol lipase: MGLL (123034073); abhydrolase domain-containing protein 16A: ABHD16A (123017912).
- Links Glycerol and D-Glyceraldehyde. Glycerol + NAD+ <=> D-Glyceraldehyde + NADH + H+ (R01036, EC 1.1.1.21). Catalysed by aldehyde reductase: 123017743, 123036401.
- Links D-Glyceraldehyde and D-Glycerate. D-Glyceraldehyde + NAD+ + H2O <=> D-Glycerate + NADH + H+ (R01752, EC 1.2.1.3). Catalysed by aldehyde dehydrogenase (NAD+): ALDH3A2, ALDH2, ALDH16A1; aldehyde dehydrogenase family 9 member A1: ALDH9A1; aldehyde dehydrogenase family 7 member A1: ALDH7A1.
- Links Glycerol and Triacylglycerol. Glycerol + Fatty acid <=> Triacylglycerol (R01350, EC 3.1.1.34). Catalysed by lipoprotein lipase: LPL (123030216).
- Links Triacylglycerol and 1,2-Diacyl-sn-glycerol. Triacylglycerol + H2O <=> 1,2-Diacyl-sn-glycerol + Fatty acid (R02250, EC 3.1.1.3). Catalysed by bile salt-stimulated lipase: CEL (123028324); pancreatic triacylglycerol lipase: 123033648; pancreatic lipase-related protein 3: 123024108, 123024114; patatin-like phospholipase domain-containing protein 2: PNPLA2 (123021115), 123033938; hepatic triacylglycerol lipase: LIPC (123027753); endothelial lipase: LIPG (123023908).
- 1,2-Diacyl-sn-glycerol <=> Phosphatidate. Phosphatidate + H2O <=> 1,2-Diacyl-sn-glycerol + Orthophosphate (R02239, EC 3.1.3.4). Catalysed by phospholipid phosphatase: PLPP3 (123023417), 123030044, PLPP1 (123031377), PLPP2 (123035389); phosphatidate phosphatase LPIN: LPIN1 (123016998), LPIN2 (123020334), LPIN3 (123028454); diacylglycerol diphosphate phosphatase / phosphatidate phosphatase: PLPP5 (123027082), PLPP4 (123033745).
- Phosphatidylserine <=> Phosphatidylethanolamine. Phosphatidylserine <=> Phosphatidylethanolamine + CO2 (R02055, EC 4.1.1.65). Catalysed by phosphatidylserine decarboxylase: PISD (123030455).
- Phosphatidylethanolamine <=> Phosphatidate. Phosphatidylethanolamine + H2O <=> Ethanolamine + Phosphatidate (R02051, EC 3.1.4.4). Catalysed by phospholipase D1/2: PLD2 (123016633), PLD1 (123025600); phospholipase D3/4: PLD3 (123021046), PLD4 (123026356), 123032527.
- Phosphatidate <=> CDP-diacylglycerol. CTP + Phosphatidate <=> Diphosphate + CDP-diacylglycerol (R01799, EC 2.7.7.41). Catalysed by phosphatidate cytidylyltransferase: CDS2 (123016786), CDS1 (123023171).
- Phosphatidylcholine <=> Phosphatidate. Phosphatidylcholine + H2O <=> Phosphatidate + Choline (R01310, EC 3.1.4.4). Catalysed by phospholipase D1/2: PLD2, PLD1; phospholipase D3/4: PLD3, PLD4, 123032527.
- Phosphatidate <=> 1-Acyl-sn-glycerol 3-phosphate. Phosphatidate + CoA <=> 1-Acyl-sn-glycerol 3-phosphate + Acyl-CoA (R02241, EC 2.3.1.51). Catalysed by lysophosphatidate acyltransferase: AGPAT1 (123017805), 123031741, 123034396, AGPAT2 (123035166); lysocardiolipin and lysophospholipid acyltransferase: LCLAT1 (123027202); lysophospholipid acyltransferase 1/2: MBOAT2 (123017222), MBOAT1 (123021579); lysophosphatidic acid acyltransferase / lysophosphatidylinositol acyltransferase: AGPAT4 (123019088), AGPAT3 (123029462); lysophosphatidiate acyltransferase: AGPAT5 (123019311).
- 1,2-Diacyl-sn-glycerol <=> Phosphatidate. ATP + 1,2-Diacyl-sn-glycerol <=> ADP + Phosphatidate (R02240, EC 2.7.1.107). Catalysed by diacylglycerol kinase (ATP): DGKE (123019282), DGKB (123022766), DGKG (123025633), DGKD (123026099), DGKZ (123026910), DGKI (123028863), DGKQ (123030270), DGKH (123032370), DGKA (123033143), 123034969.
- Links Triacylglycerol and 1,2-Diacyl-sn-glycerol. Triacylglycerol + CoA <=> 1,2-Diacyl-sn-glycerol + Acyl-CoA (R02251, EC 2.3.1.20). Catalysed by diacylglycerol O-acyltransferase 1: DGAT1 (123035254); diacylglycerol O-acyltransferase 2: 123027242, DGAT2 (123033546); 2-acylglycerol O-acyltransferase 3: MOGAT3 (123021743).
- Phosphatidylcholine <=> (9Z,12Z,15Z)-Octadecatrienoic acid. Phosphatidylcholine + H2O <=> 1-Acyl-sn-glycero-3-phosphocholine + (9Z,12Z,15Z)-Octadecatrienoic acid (R07859, EC 3.1.1.4). Catalysed by secretory phospholipase A2: PLA2G12B (123018447), PLA2G12A (123023193), PLA2G10 (123025134), 123025419, PLA2G1B (123030419), 123030949, 123032793, 123034721, 123034725, 123034728; phospholipase B1, membrane-associated: PLB1 (123028039); cytosolic phospholipase A2: 123026284, 123026285, 123026286, 123026289, 123026290, 123026292, 123026293, 123026366, PLA2G4F (123026805), 123026807, 123026808, PLA2G4A (123027870), 123030607, PLA2G4C (123030608); HRAS-like suppressor 3: 123032561, 123032562, 123032563, 123032564.
- Phosphatidylcholine <=> (9Z,12Z,15Z)-Octadecatrienoic acid. Phosphatidylcholine + H2O <=> 2-Acyl-sn-glycero-3-phosphocholine + (9Z,12Z,15Z)-Octadecatrienoic acid (R07860, EC 3.1.1.32). Catalysed by HRAS-like suppressor 3: 123032561, 123032562, 123032563, 123032564.
- Phosphatidylethanolamine <=> 1,2-Diacyl-sn-glycerol. Phosphatidylethanolamine + H2O <=> 1,2-Diacyl-sn-glycerol + Ethanolamine phosphate (R02052, EC 3.1.4.62). Catalysed by sphingomyelin synthase / ceramide phosphoethanolamine synthase / phosphatidylethanolamine phospholipase C: SGMS1 (123018462), SGMS2 (123023107); ceramide phosphoethanolamine synthase / phosphatidylethanolamine phospholipase C: SAMD8 (123018314).
- Phosphatidylethanolamine <=> Phosphatidyl-N-methylethanolamine. S-Adenosyl-L-methionine + Phosphatidylethanolamine <=> S-Adenosyl-L-homocysteine + Phosphatidyl-N-methylethanolamine (R02056, EC 2.1.1.17). Catalysed by phosphatidylethanolamine/phosphatidyl-N-methylethanolamine N-methyltransferase: PEMT (123025198).
- Phosphatidyl-N-methylethanolamine <=> Phosphatidyl-N-dimethylethanolamine. S-Adenosyl-L-methionine + Phosphatidyl-N-methylethanolamine <=> S-Adenosyl-L-homocysteine + Phosphatidyl-N-dimethylethanolamine (R03424, EC 2.1.1.71). Catalysed by phosphatidylethanolamine/phosphatidyl-N-methylethanolamine N-methyltransferase: PEMT.
- Phosphatidyl-N-dimethylethanolamine <=> Phosphatidylcholine. S-Adenosyl-L-methionine + Phosphatidyl-N-dimethylethanolamine <=> S-Adenosyl-L-homocysteine + Phosphatidylcholine (R01320, EC 2.1.1.71). Catalysed by phosphatidylethanolamine/phosphatidyl-N-methylethanolamine N-methyltransferase: PEMT.
- Phosphatidylethanolamine <=> 1,2-Diacyl-sn-glycerol. CDP-ethanolamine + 1,2-Diacyl-sn-glycerol <=> CMP + Phosphatidylethanolamine (R02057, EC 2.7.8.1). Catalysed by ethanolaminephosphotransferase: SELENOI (123018762); choline/ethanolamine phosphotransferase: CEPT1 (123031961).
- Phosphatidylserine <=> Phosphatidylethanolamine. Phosphatidylethanolamine + L-Serine <=> Phosphatidylserine + Ethanolamine (R07376, EC 2.7.8.29). Catalysed by phosphatidylserine synthase 2: PTDSS2 (123021151).
- ADP <=> ATP. ATP + NDP <=> ADP + Nucleoside triphosphate (R00331, EC 2.7.4.6). Catalysed by nucleoside-diphosphate kinase: 123018135, NME1 (123018136), 123023709, NME4 (123025042), NME3 (123025228), NME7 (123029061); adenylate/nucleoside-diphosphate kinase: AK9 (123032953).
- L-Ornithine <=> L-Glutamate 5-semialdehyde. L-Ornithine + 2-Oxoglutarate <=> L-Glutamate 5-semialdehyde + L-Glutamate (R00667, EC 2.6.1.13). Catalysed by ornithine--oxo-acid transaminase: OAT (123031114).
- L-Glutamate 5-semialdehyde <=> L-Glutamyl 5-phosphate. L-Glutamate 5-semialdehyde + Orthophosphate + NADP+ <=> L-Glutamyl 5-phosphate + NADPH + H+ (R03313, EC 1.2.1.41). Catalysed by delta-1-pyrroline-5-carboxylate synthetase: ALDH18A1.
- L-Ornithine <=> Putrescine. L-Ornithine <=> Putrescine + CO2 (R00670, EC 4.1.1.17). Catalysed by ornithine decarboxylase: ODC1 (123017090).
- N-Methylputrescine <=> 1-Methylpyrrolinium. N-Methylputrescine + Oxygen + H+ <=> 1-Methylpyrrolinium + Hydrogen peroxide + Ammonia (R04027, EC 1.4.3.21). Catalysed by primary-amine oxidase: 123017373, AOC3, 123024704.
- S-Adenosylmethioninamine + Putrescine <=> Spermidine. S-Adenosylmethioninamine + Putrescine <=> 5'-Methylthioadenosine + Spermidine (R01920, EC 2.5.1.16). Catalysed by spermidine synthase: SRM (123031089).
- sn-Glycerol 3-phosphate <=> Glycerone phosphate. sn-Glycerol 3-phosphate + NAD+ <=> Glycerone phosphate + NADH + H+ (R00842, EC 1.1.1.8). Catalysed by glycerol-3-phosphate dehydrogenase (NAD+): GPD1L (123016798), 123019259, 123027512.
- sn-Glycerol 3-phosphate <=> Glycerone phosphate. sn-Glycerol 3-phosphate + FAD <=> Glycerone phosphate + FADH2 (R00848, EC 1.1.5.3). Catalysed by glycerol-3-phosphate dehydrogenase: GPD2 (123016958).
- sn-Glycerol 3-phosphate <=> 1-Acyl-sn-glycerol 3-phosphate. sn-Glycerol 3-phosphate + Acyl-CoA <=> 1-Acyl-sn-glycerol 3-phosphate + CoA (R00851, EC 2.3.1.15). Catalysed by glycerol-3-phosphate O-acyltransferase 1/2: GPAT2 (123016763), GPAM (123027642); glycerol-3-phosphate O-acyltransferase 3/4: GPAT3 (123022700), GPAT4 (123027092).
- D-Ribulose 5-phosphate <=> D-Xylulose 5-phosphate (R01529, EC 5.1.3.1). Catalysed by ribulose-phosphate 3-epimerase: RPE (123024354).
- 4-Hydroxy-3-polyprenylbenzoate <=> 3,4-Dihydroxy-5-polyprenylbenzoate. 4-Hydroxy-3-polyprenylbenzoate + 2 Reduced [2Fe-2S] ferredoxin + Oxygen + 2 H+ <=> 3,4-Dihydroxy-5-polyprenylbenzoate + 2 Oxidized [2Fe-2S] ferredoxin + H2O (R08770, EC 1.14.15.45). Catalysed by 4-hydroxy-3-polyprenylbenzoate 5-hydroxylase / 2-methoxy-6-polyprenylphenol 4-hydroxylase: COQ6 (123026857).
- 3,4-Dihydroxy-5-polyprenylbenzoate <=> 3-Methoxy-4-hydroxy-5-polyprenylbenzoate. 3,4-Dihydroxy-5-polyprenylbenzoate + S-Adenosyl-L-methionine <=> 3-Methoxy-4-hydroxy-5-polyprenylbenzoate + S-Adenosyl-L-homocysteine (R08771, EC 2.1.1.114). Catalysed by polyprenyldihydroxybenzoate methyltransferase / 3-demethylubiquinol 3-O-methyltransferase: COQ3 (123022053).
- 3-Methoxy-4-hydroxy-5-polyprenylbenzoate <=> 2-Polyprenyl-6-methoxyphenol. 3-Methoxy-4-hydroxy-5-polyprenylbenzoate <=> 2-Polyprenyl-6-methoxyphenol + CO2 (R08772, EC 4.1.1.130). Catalysed by 4-hydroxy-3-methoxy-5-polyprenylbenzoate decarboxylase: COQ4 (123028361).
- 2-Polyprenyl-6-methoxyphenol <=> 2-Polyprenyl-6-methoxy-1,4-benzoquinone. 2-Polyprenyl-6-methoxyphenol + Oxygen <=> 2-Polyprenyl-6-methoxy-1,4-benzoquinone + H2O (R08773, EC 1.14.13.-). Catalysed by 4-hydroxy-3-polyprenylbenzoate 5-hydroxylase / 2-methoxy-6-polyprenylphenol 4-hydroxylase: COQ6.
- 2-Polyprenyl-6-methoxy-1,4-benzoquinone <=> 2-Polyprenyl-3-methyl-6-methoxy-1,4-benzoquinone. 2-Polyprenyl-6-methoxy-1,4-benzoquinone + S-Adenosyl-L-methionine <=> 2-Polyprenyl-3-methyl-6-methoxy-1,4-benzoquinone + S-Adenosyl-L-homocysteine (R08774). Catalysed by 2-methoxy-6-polyprenyl-1,4-benzoquinol methylase: COQ5.
- 2-Polyprenyl-3-methyl-6-methoxy-1,4-benzoquinone <=> 2-Polyprenyl-3-methyl-5-hydroxy-6-methoxy-1,4-benzoquinone. 2-Polyprenyl-3-methyl-6-methoxy-1,4-benzoquinone + Reduced acceptor + Oxygen <=> 2-Polyprenyl-3-methyl-5-hydroxy-6-methoxy-1,4-benzoquinone + Acceptor + H2O (R08775, EC 1.14.13.-). Catalysed by 3-demethoxyubiquinol 3-hydroxylase: COQ7.
- 2-Polyprenyl-3-methyl-5-hydroxy-6-methoxy-1,4-benzoquinone <=> Ubiquinone. 2-Polyprenyl-3-methyl-5-hydroxy-6-methoxy-1,4-benzoquinone + S-Adenosyl-L-methionine <=> Ubiquinone + S-Adenosyl-L-homocysteine (R08781, EC 2.1.1.64). Catalysed by polyprenyldihydroxybenzoate methyltransferase / 3-demethylubiquinol 3-O-methyltransferase: COQ3.
- 2-Polyprenyl-3-methyl-6-methoxy-1,4-benzoquinone <=> 2-Polyprenyl-3-methyl-5-hydroxy-6-methoxy-1,4-benzoquinone. 2-Polyprenyl-3-methyl-6-methoxy-1,4-benzoquinone + NADH + Oxygen <=> 2-Polyprenyl-3-methyl-5-hydroxy-6-methoxy-1,4-benzoquinone + NAD+ + H2O (R13408, EC 1.14.13.253). Catalysed by 3-demethoxyubiquinone 3-hydroxylase (NADH): COQ7.
- D-Fructose 6-phosphate <=> D-Fructose 1,6-bisphosphate. ATP + D-Fructose 6-phosphate <=> ADP + D-Fructose 1,6-bisphosphate (R00756, EC 2.7.1.11). Catalysed by 6-phosphofructokinase 1: PFKP (123020912), PFKL (123025584), 123029763.
- D-Fructose 1,6-bisphosphate <=> Glycerone phosphate + D-Glyceraldehyde 3-phosphate (R01068, EC 4.1.2.13). Catalysed by fructose-bisphosphate aldolase, class I: ALDOC (123023648), ALDOA (123032227), ALDOB (123034796).
- D-Glyceraldehyde 3-phosphate <=> Glycerone phosphate (R01015, EC 5.3.1.1). Catalysed by triosephosphate isomerase (TIM): TPI1 (123033226).
- D-Glyceraldehyde 3-phosphate <=> 3-Phospho-D-glyceroyl phosphate. D-Glyceraldehyde 3-phosphate + Orthophosphate + NAD+ <=> 3-Phospho-D-glyceroyl phosphate + NADH + H+ (R01061, EC 1.2.1.12). Catalysed by glyceraldehyde 3-phosphate dehydrogenase (phosphorylating): GAPDH (123033230); glyceraldehyde-3-phosphate dehydrogenase (phosphorylating), spermatogenic: GAPDHS (123019410).
- D-Glyceraldehyde 3-phosphate + D-Fructose 6-phosphate <=> D-Erythrose 4-phosphate + D-Xylulose 5-phosphate. D-Fructose 6-phosphate + D-Glyceraldehyde 3-phosphate <=> D-Erythrose 4-phosphate + D-Xylulose 5-phosphate (R01067, EC 2.2.1.1). Catalysed by transketolase: TKTL1 (123030108), TKT (123034215).
- D-Glyceraldehyde 3-phosphate + Sedoheptulose 7-phosphate <=> D-Xylulose 5-phosphate + D-Ribose 5-phosphate. Sedoheptulose 7-phosphate + D-Glyceraldehyde 3-phosphate <=> D-Ribose 5-phosphate + D-Xylulose 5-phosphate (R01641, EC 2.2.1.1). Catalysed by transketolase: TKTL1, TKT.
- D-Ribose 5-phosphate <=> 5-Phospho-alpha-D-ribose 1-diphosphate. ATP + D-Ribose 5-phosphate <=> AMP + 5-Phospho-alpha-D-ribose 1-diphosphate (R01049, EC 2.7.6.1). Catalysed by ribose-phosphate pyrophosphokinase: PRPS2 (123024456), PRPS1 (123034904).
- D-Ribose 5-phosphate <=> D-Ribulose 5-phosphate (R01056, EC 5.3.1.6). Catalysed by ribose 5-phosphate isomerase A: RPIA (123031881).
- D-Glyceraldehyde 3-phosphate + Sedoheptulose 7-phosphate <=> D-Erythrose 4-phosphate + D-Fructose 6-phosphate. Sedoheptulose 7-phosphate + D-Glyceraldehyde 3-phosphate <=> D-Erythrose 4-phosphate + D-Fructose 6-phosphate (R08575, EC 2.2.1.2). Catalysed by transaldolase: TALDO1 (123021175).
- D-Fructose 6-phosphate <=> D-Fructose 1,6-bisphosphate. D-Fructose 1,6-bisphosphate + H2O <=> D-Fructose 6-phosphate + Orthophosphate (R00762, EC 3.1.3.11). Catalysed by fructose-1,6-bisphosphatase I: FBP2 (123031428), FBP1 (123031430).
- L-2-Aminoadipate <=> 2-Oxoadipate. L-2-Aminoadipate + 2-Oxoglutarate <=> 2-Oxoadipate + L-Glutamate (R01939, EC 2.6.1.39). Catalysed by kynurenine/2-aminoadipate aminotransferase: 123023816, 123023817.
- 2-Oxoadipate <=> Glutaryl-CoA. 2-Oxoadipate + CoA + NAD+ <=> Glutaryl-CoA + CO2 + NADH + H+ (R01933, EC 1.2.1.-). Catalysed by dihydrolipoyl dehydrogenase: DLD; 2-oxoglutarate dehydrogenase E2 component (dihydrolipoamide succinyltransferase): DLST; 2-oxoadipate dehydrogenase E1 component: DHTKD1 (123020101).
- Glutaryl-CoA <=> Crotonoyl-CoA. Glutaryl-CoA + Electron-transferring flavoprotein <=> Crotonoyl-CoA + Reduced electron-transferring flavoprotein + CO2 (R02488, EC 1.3.8.6). Catalysed by glutaryl-CoA dehydrogenase: GCDH (123030034).
